Pentose phosphate pathway in Streptococcus pneumoniae BS457
Subsystem of AGORA2 Streptococcus pneumoniae BS457, a genome-scale metabolic model of Streptococcus pneumoniae BS457, version 2.01. It holds 18 reactions and 16 genes.

1. 2-dehydro-3-deoxy-D-gluconate-6-phosphate (EDA_R), EC 4.1.2.14
   2-Dehydro-3-deoxy-D-gluconate 6-phosphate ⇌ Glyceraldehyde 3-phosphate + Pyruvate  (cytosol)
   Genes: 512768.4.373_1.peg

2. 2-Deoxy-D-ribose-5-phosphate acetaldehyde-lyase (DRPAr), EC 4.1.2.4
   2-deoxy-D-ribose 5-phosphate(2-) ⇌ Acetaldehyde + Glyceraldehyde 3-phosphate  (cytosol)
   Genes: CGSSPBS457_RS19790

3. Transketolase (TKT1), EC 2.2.1.1
   alpha-D-Ribose 5-phosphate + D-xylulose 5-phosphate(2-) ⇌ Glyceraldehyde 3-phosphate + Sedoheptulose 7-phosphate  (cytosol)
   Genes: 512768.4.1161_42.peg or 512768.4.1798_43.peg or 512768.4.1799_44.peg

4. Transketolase (TKT2), EC 2.2.1.1
   D-Erythrose 4-phosphate + D-xylulose 5-phosphate(2-) ⇌ D-Fructose 6-phosphate + Glyceraldehyde 3-phosphate  (cytosol)
   Genes: 512768.4.1161_42.peg or 512768.4.1798_43.peg or 512768.4.1799_44.peg

5. ATPSedoheptulose 7-phosphate 1-phosphotransferase (PFK_3), EC 2.7.1.11
   ATP + Sedoheptulose 7-phosphate → ADP + H+ + Sedoheptulose 1,7-bisphosphate  (cytosol)
   Genes: CGSSPBS457_RS21690

6. Sedoheptulose 1,7-bisphosphate D-glyceraldehyde-3-phosphate-lyase (FBA3), EC 4.1.2.13
   Sedoheptulose 1,7-bisphosphate ⇌ Dihydroxyacetone phosphate + D-Erythrose 4-phosphate  (cytosol)
   Genes: CGSSPBS457_RS14720

7. beta-D-Glucose-6-phosphateNADP+ 1-oxoreductase (G6PBDH), EC 1.1.1.49
   beta-D-glucose 6-phosphate + NADP+ ⇌ 6-phospho-D-glucono-1,5-lactone + H+ + NADPH  (cytosol)
   Genes: 512768.4.722_46.peg

8. 6-Phosphogluconolactonase (PGL), EC 3.1.1.31
   6-phospho-D-glucono-1,5-lactone + H2O → 6-Phospho-D-gluconate + H+  (cytosol)
   Genes: 512768.4.2015_32.peg

9. Phosphogluconate Dehydrogenase (GND), EC 1.1.1.351, 1.1.1.44
   6-Phospho-D-gluconate + NADP+ → CO2 + NADPH + D-ribulose 5-phosphate(2-)  (cytosol)
   Genes: 512768.4.411_18.peg

10. Ribulose 5-Phosphate 3-Epimerase (RPE), EC 5.1.3.1
   D-ribulose 5-phosphate(2-) ⇌ D-xylulose 5-phosphate(2-)  (cytosol)
   Genes: CGSSPBS457_RS15015

11. Ribose-5-Phosphate Isomerase (RPI), EC 5.3.1.6
   alpha-D-Ribose 5-phosphate ⇌ D-ribulose 5-phosphate(2-)  (cytosol)
   Genes: CGSSPBS457_RS19735

12. glucose 6-phosphate dehydrogenase (G6PDH2)
   D-Glucose 6-phosphate + NADP+ → 6-phospho-D-glucono-1,5-lactone + H+ + NADPH  (cytosol)
   Genes: 512768.4.722_46.peg

13. Phosphopentomutase (PPM), EC 5.4.2.-, 5.4.2.2, 5.4.2.7
   alpha-D-Ribose 1-phosphate ⇌ alpha-D-Ribose 5-phosphate  (cytosol)
   Genes: CGSSPBS457_RS19740

14. Phosphoribosylpyrophosphate Synthetase (PRPPS), EC 2.7.6.1
   ATP + alpha-D-Ribose 5-phosphate ⇌ AMP + H+ + 5-Phospho-alpha-D-ribose 1-diphosphate  (cytosol)
   Genes: CGSSPBS457_RS19045 or CGSSPBS457_RS21855

15. L-ribulokinase (L-ribulose) (RBK_L1), EC 2.7.1.16
   ATP + L-Ribulose → ADP + H+ + L-Ribulose 5-phosphate  (cytosol)

16. Xylitol Dehydrogenase (D-Xyulose-Forming) (XYLTD_Dr), EC 1.1.1.9
   NAD+ + xylitol ⇌ H+ + NADH + D-xylulose  (cytosol)
   Genes: CGSSPBS457_RS20290

17. Xylulokinase (XYLK), EC 2.7.1.17
   ATP + D-xylulose → ADP + H+ + D-xylulose 5-phosphate(2-)  (cytosol)

18. 2-Deoxy-D-Ribose 1-Phosphate 1, 5-Phosphomutase Ec:5.4.2.7 (r0570)
   2-Deoxy-D-ribose 1-phosphate ⇌ 2-deoxy-D-ribose 5-phosphate(2-)  (cytosol)
   Genes: CGSSPBS457_RS19740